One subsystem of Genome-scale model of Yarrowia lipolytica W29 (Wheeldon-Lab/iyali26_gem), a genome-scale metabolic model of Yarrowia lipolytica: 28 reactions and 37 genes.

- acyl-CoA + glycerol 3-phosphate → CoA + 1-acyl-sn-glycerol 3-phosphate in the lipid particle. glycerol-3-phosphate/dihydroxyacetone phosphate acyltransferase (EC 2.3.1.15), encoded by YALI1_C00230g.
- H2O + 1,2-diacylglycerol 3-diphosphate → H+_p+1 + phosphate + phosphatidate in the vacuolar membrane. DGPP phosphatase, encoded by YALI1_B19107g.
- H2O + phosphatidate → phosphate + diglyceride in the vacuolar membrane. diacylglycerol pyrophosphate phosphatase (EC 3.1.3.4), encoded by YALI1_B19107g.
- H2O + diglyceride → H+_p+1 + 1-monoglyceride + fatty acid in the mitochondria. DAG lipase, mitochondrion, encoded by YALI1_E37118g.
- phosphatidate + H2O → phosphate + diglyceride in the endosomal membrane. diacylglycerol pyrophosphate phosphatase (EC 3.1.3.4), encoded by YALI1_D35593g.
- phosphatidylcholine + diglyceride ⇌ triglyceride + 1-acylglycerophosphocholine in the endosomal membrane. PC diacylglycerol acyltransferase (EC 2.3.1.158), encoded by COBRAProtein908.
- acyl-CoA + diglyceride → CoA + triglyceride in the endosomal membrane. diacylglycerol acyltransferase (EC 2.3.1.20), encoded by COBRAProtein927. Closed in the default model.
- H2O + phosphatidate → phosphate + diglyceride in the Golgi membrane. diacylglycerol pyrophosphate phosphatase (EC 3.1.3.4), encoded by YALI1_B19107g. Closed in the default model.
- H2O + tributyrin → butyrate + dibutyrin in the extracellular. extracellular tributyrin hydrolysis (EC 3.1.1.3), encoded by LIP2.
- H2O + dibutyrin → butyrate + monobutyrate in the extracellular. extracellular dibutyrin hydrolysis (EC 3.1.1.34), encoded by LIP2.
- H2O + monobutyrate → glycerol + butyrate in the extracellular. extracellular monobutyrate hydrolysis, encoded by COBRAProtein956 and COBRAProtein955.
- NADH + D-glyceraldehyde ⇌ NAD + glycerol in the cytoplasm. D-Glyceraldehyde:NAD+ oxidoreductase (EC 1.2.1.3), encoded by YALI1_B02194g or YALI1_C04093g or COBRAProtein147 or YALI1_F31215g.
- NADP(+)_C21H28N7O17P3 + glycerol → H+_p+1 + NADPH + glycerone in the cytoplasm. glycerol dehydrogenase (NADP-dependent) (EC 1.1.1.156), encoded by YALI1_A21000g or COBRAProtein124 or YALI1_B09211g or YALI1_B28394g or YALI1_C12619g or YALI1_C18771g or YALI1_D05111g or YALI1_E22041g or YALI1_F10224g or COBRAProtein136.
- H+_p+1 + NADPH + D-glyceraldehyde → NADP(+)_C21H28N7O17P3 + glycerol in the cytoplasm. alcohol dehydrogenase (glycerol, NADP) (EC 1.2.1.3, 1.1.1.2, 1.1.1.21, 1.1.1.372, 1.1.1.72), encoded by YALI1_C353g or YALI1_B20108g or YALI1_A21000g or COBRAProtein124 or YALI1_B09211g or YALI1_B28394g or YALI1_C12619g or YALI1_C18771g or YALI1_D05111g or YALI1_E22041g or YALI1_F10224g or COBRAProtein136 or YALI1_D09870g.
- ATP + glycerol → ADP + glycerol 3-phosphate in the cytoplasm. glycerol kinase (EC 2.7.1.30), encoded by YALI1_F00654g.
- ATP + glycerone → 2 H+_p+1 + ADP + dihydroxyacetone phosphate in the cytoplasm. dihydroxyacetone kinase (EC 2.7.1.29), encoded by YALI1_F12917g or YALI1_E24532g.
- ATP + glycerone → H+_p+1 + ADP + Glyceron phosphate in the cytoplasm. ATP:glycerone phosphotransferase (EC 2.7.1.29), encoded by YALI1_F02508g or YALI1_F12917g.
- H2O + NAD + D-glyceraldehyde → H+_p+1 + NADH + D-glycerate in the cytoplasm. D-Glyceraldehyde:NAD+ oxidoreductase (EC 1.2.1.3), encoded by YALI1_B02194g or YALI1_C04093g or COBRAProtein147 or YALI1_F31215g.
- ATP + D-glycerate → ADP + 3-phosphoglycerate in the cytoplasm. ATP:(R)-glycerate 3-phosphotransferase (EC 2.7.1.31), encoded by COBRAProtein1011.
- H2O + 0.01 phosphatidate → phosphate + 0.01 1,2-Diacyl-sn-glycerol in the cytoplasm. diacylglycerol pyrophosphate phosphatase, yeast-specific, encoded by YALI1_D35593g.
- 0.27 palmitoyl-CoA + 0.05 stearoyl-CoA + 0.06 lauroyl-CoA + 0.1 myristoyl-CoA + 0.09 oleoyl-CoA + 0.24 linoleoyl-CoA + 0.01 1,2-Diacyl-sn-glycerol + 0.17 Hexadecenoyl-CoA + 0.02 Decanoyl-CoA → CoA + 0.01 triglyceride in the cytoplasm. Triacyglycerol synthesis, encoded by COBRAProtein1026.
- triolein + 3 H2O → glycerol + 3 oleate in the extracellular. triolein hydrolysis, encoded by LIP2.
- H2O + triglyceride → H+_p+1 + fatty acid + diglyceride in the lipid particle. triacylglycerol lipase (EC 3.1.1.3, 3.1.1.-), encoded by YALI1_D21511g or YALI1_F13550g.
- H2O + diglyceride → H+_p+1 + fatty acid + 1-monoglyceride in the lipid particle. DAG lipase, lipid particle (EC 3.1.1.-), encoded by COBRAProtein924.
- H2O + 1-monoglyceride → H+_p+1 + glycerol + fatty acid in the lipid particle. MAG lipase, encoded by YALI1_C20224g.
- acyl-CoA + diglyceride ⇌ CoA + triglyceride in the lipid particle. diacylglycerol acyltransferase (EC 2.3.1.20), encoded by COBRAProtein927.
- Acyl-coA + 1,2-Diacyl-sn-glycerol → CoA + Triacylglycerol in the endoplasmic reticulum. acyl-CoA:1,2-diacyl-sn-glycerol O-acyltransferase (EC 2.3.1.20), encoded by COBRAProtein1026.
- H2O + Triacylglycerol → 1,2-Diacyl-sn-glycerol + Hexadecanoic acid in the endoplasmic reticulum. triacylglycerol acylhydrolase (EC 3.1.1.-, 3.1.1.3), encoded by YALI1_D21511g or COBRAProtein956 or YALI1_E37118g or YALI1_F13550g or COBRAProtein1041.

Genes: YALI1_C353g, YALI1_B20108g, YALI1_A21000g, COBRAProtein124, YALI1_B09211g, YALI1_B28394g, YALI1_C12619g, YALI1_C18771g, YALI1_D05111g, YALI1_E22041g, YALI1_F10224g, COBRAProtein136, YALI1_D09870g, YALI1_F12917g, YALI1_E24532g, YALI1_F00654g, YALI1_C00230g, YALI1_D21511g, YALI1_F13550g, COBRAProtein908, YALI1_B19107g, COBRAProtein924, YALI1_E37118g, YALI1_C20224g, COBRAProtein927, YALI1_D35593g, LIP2, COBRAProtein956, COBRAProtein955, YALI1_B02194g, YALI1_C04093g, COBRAProtein147, YALI1_F31215g, YALI1_F02508g, COBRAProtein1011, COBRAProtein1026, COBRAProtein1041

Subsystem: Glycerolipid metabolism